A KEGG organism pathway
Organism: Gallibacterium anatis (Prokaryotes > Bacteria > other Gammaproteobacteria > Gallibacterium)
Projected from a reference pathway through KEGG orthologs, so not all of it need apply to this organism.

Reaction sequence 1:
1. L-Glutamate => L-Glutamyl-tRNA(Glu). tRNA(Glu) + L-Glutamate + ATP <=> L-Glutamyl-tRNA(Glu) + Diphosphate + AMP (R05578, EC 6.1.1.17). Catalysed by glutamyl-tRNA synthetase: UMN179_01317.
2. L-Glutamyl-tRNA(Glu) => (S)-4-Amino-5-oxopentanoate. L-Glutamyl-tRNA(Glu) + NADPH + H+ <=> (S)-4-Amino-5-oxopentanoate + tRNA(Glu) + NADP+ (R04109, EC 1.2.1.70). Catalysed by glutamyl-tRNA reductase: UMN179_02053.
3. (S)-4-Amino-5-oxopentanoate => 5-Aminolevulinate. 5-Aminolevulinate <=> (S)-4-Amino-5-oxopentanoate (R02272, EC 5.4.3.8). Catalysed by glutamate-1-semialdehyde 2,1-aminomutase: UMN179_00584.
4. 5-Aminolevulinate => Porphobilinogen. 2 5-Aminolevulinate <=> Porphobilinogen + 2 H2O (R00036, EC 4.2.1.24). Catalysed by porphobilinogen synthase: UMN179_02089.
5. Porphobilinogen => Hydroxymethylbilane. 4 Porphobilinogen + H2O <=> Hydroxymethylbilane + 4 Ammonia (R00084, EC 2.5.1.61). Catalysed by hydroxymethylbilane synthase: UMN179_02211.
6. Hydroxymethylbilane => Uroporphyrinogen III. Hydroxymethylbilane <=> Uroporphyrinogen III + H2O (R03165, EC 4.2.1.75). Catalysed by uroporphyrinogen-III synthase: UMN179_02212.
7. Uroporphyrinogen III => Coproporphyrinogen III. Uroporphyrinogen III <=> Coproporphyrinogen III + 4 CO2 (R03197, EC 4.1.1.37). Catalysed by uroporphyrinogen decarboxylase: UMN179_00884.
8. Coproporphyrinogen III => Protoporphyrinogen IX. Coproporphyrinogen III + 2 S-Adenosyl-L-methionine <=> Protoporphyrinogen IX + 2 CO2 + 2 L-Methionine + 2 5'-Deoxyadenosine (R06895, EC 1.3.98.3). Catalysed by oxygen-independent coproporphyrinogen III oxidase: UMN179_00492.
9. Protoporphyrinogen IX => Protoporphyrin. Protoporphyrinogen IX + 3 Quinone <=> Protoporphyrin + 3 Hydroquinone (R09489, EC 1.3.5.3). Catalysed by menaquinone-dependent protoporphyrinogen oxidase: UMN179_01330.
10. Protoporphyrin => Heme. Protoporphyrin + Fe2+ <=> Heme + 2 H+ (R00310, EC 4.98.1.1). Catalysed by protoporphyrin/coproporphyrin ferrochelatase: UMN179_00074.

Reaction sequence 2:
1. Malonyl-[acyl-carrier protein] => Malonyl-[acp] methyl ester. S-Adenosyl-L-methionine + Malonyl-[acyl-carrier protein] <=> S-Adenosyl-L-homocysteine + Malonyl-[acp] methyl ester (R09543, EC 2.1.1.197). Catalysed by malonyl-CoA O-methyltransferase: UMN179_02159.
2. Malonyl-[acp] methyl ester => 3-Ketoglutaryl-[acp] methyl ester. Malonyl-[acp] methyl ester + Malonyl-[acyl-carrier protein] <=> 3-Ketoglutaryl-[acp] methyl ester + CO2 + Acyl-carrier protein (R10115, EC 2.3.1.41). Catalysed by 3-oxoacyl-[acyl-carrier-protein] synthase I: UMN179_00311.
3. 3-Ketoglutaryl-[acp] methyl ester => 3-Hydroxyglutaryl-[acp] methyl ester. 3-Ketoglutaryl-[acp] methyl ester + NADPH + H+ <=> 3-Hydroxyglutaryl-[acp] methyl ester + NADP+ (R10116, EC 1.1.1.100). Catalysed by 3-oxoacyl-[acyl-carrier protein] reductase: UMN179_00974.
4. 3-Hydroxyglutaryl-[acp] methyl ester => Enoylglutaryl-[acp] methyl ester. 3-Hydroxyglutaryl-[acp] methyl ester <=> Enoylglutaryl-[acp] methyl ester + H2O (R10117, EC 4.2.1.59). Catalysed by 3-hydroxyacyl-[acyl-carrier-protein] dehydratase: UMN179_01878.
5. Enoylglutaryl-[acp] methyl ester => Glutaryl-[acp] methyl ester. Enoylglutaryl-[acp] methyl ester + NADPH + H+ <=> Glutaryl-[acp] methyl ester + NADP+ (R10118, EC 1.3.1.10). Catalysed by enoyl-[acyl-carrier protein] reductase I: UMN179_01854.
6. Glutaryl-[acp] methyl ester => 3-Ketopimeloyl-[acp] methyl ester. Glutaryl-[acp] methyl ester + Malonyl-[acyl-carrier protein] <=> 3-Ketopimeloyl-[acp] methyl ester + CO2 + Acyl-carrier protein (R10119, EC 2.3.1.41). Catalysed by 3-oxoacyl-[acyl-carrier-protein] synthase I: UMN179_00311.
7. 3-Ketopimeloyl-[acp] methyl ester => 3-Hydroxypimeloyl-[acp] methyl ester. 3-Ketopimeloyl-[acp] methyl ester + NADPH + H+ <=> 3-Hydroxypimeloyl-[acp] methyl ester + NADP+ (R10120, EC 1.1.1.100). Catalysed by 3-oxoacyl-[acyl-carrier protein] reductase: UMN179_00974.
8. 3-Hydroxypimeloyl-[acp] methyl ester => Enoylpimeloyl-[acp] methyl ester. 3-Hydroxypimeloyl-[acp] methyl ester <=> Enoylpimeloyl-[acp] methyl ester + H2O (R10121, EC 4.2.1.59). Catalysed by 3-hydroxyacyl-[acyl-carrier-protein] dehydratase: UMN179_01878.
9. Enoylpimeloyl-[acp] methyl ester => Pimeloyl-[acyl-carrier protein] methyl ester. Enoylpimeloyl-[acp] methyl ester + NADPH + H+ <=> Pimeloyl-[acyl-carrier protein] methyl ester + NADP+ (R10122, EC 1.3.1.10). Catalysed by enoyl-[acyl-carrier protein] reductase I: UMN179_01854.
10. Pimeloyl-[acyl-carrier protein] methyl ester => Pimeloyl-[acyl-carrier protein]. Pimeloyl-[acyl-carrier protein] methyl ester + H2O <=> Pimeloyl-[acyl-carrier protein] + Methanol (R09725, EC 3.1.1.85). Catalysed by pimeloyl-[acyl-carrier protein] methyl ester esterase: UMN179_02158.

Reaction sequence 3:
1. GTP => 2,5-Diamino-6-(5-phospho-D-ribosylamino)pyrimidin-4(3H)-one. GTP + 4 H2O <=> Formate + 2,5-Diamino-6-(5-phospho-D-ribosylamino)pyrimidin-4(3H)-one + 2 Orthophosphate (R00425, EC 3.5.4.25). Catalysed by GTP cyclohydrolase II: UMN179_00711.
2. 2,5-Diamino-6-(5-phospho-D-ribosylamino)pyrimidin-4(3H)-one => 5-Amino-6-(5'-phosphoribosylamino)uracil. 2,5-Diamino-6-(5-phospho-D-ribosylamino)pyrimidin-4(3H)-one + H2O <=> 5-Amino-6-(5'-phosphoribosylamino)uracil + Ammonia (R03459, EC 3.5.4.26). Catalysed by diaminohydroxyphosphoribosylaminopyrimidine deaminase / 5-amino-6-(5-phosphoribosylamino)uracil reductase: UMN179_02191.
3. 5-Amino-6-(5'-phosphoribosylamino)uracil => 5-Amino-6-(5'-phospho-D-ribitylamino)uracil. 5-Amino-6-(5'-phospho-D-ribitylamino)uracil + NADP+ <=> 5-Amino-6-(5'-phosphoribosylamino)uracil + NADPH + H+ (R03458, EC 1.1.1.193). Catalysed by diaminohydroxyphosphoribosylaminopyrimidine deaminase / 5-amino-6-(5-phosphoribosylamino)uracil reductase: UMN179_02191.
4. 5-Amino-6-(5'-phospho-D-ribitylamino)uracil => 5-Amino-6-(1-D-ribitylamino)uracil. 5-Amino-6-(5'-phospho-D-ribitylamino)uracil + H2O <=> 5-Amino-6-(1-D-ribitylamino)uracil + Orthophosphate (R07280, EC 3.1.3.104). Catalysed by FMN hydrolase / 5-amino-6-(5-phospho-D-ribitylamino)uracil phosphatase: UMN179_01847.
5. New starting compound: D-Ribulose 5-phosphate => L-3,4-Dihydroxybutan-2-one 4-phosphate. D-Ribulose 5-phosphate <=> L-3,4-Dihydroxybutan-2-one 4-phosphate + Formate (R07281, EC 4.1.99.12). Catalysed by 3,4-dihydroxy 2-butanone 4-phosphate synthase: UMN179_01275.
6. 5-Amino-6-(1-D-ribitylamino)uracil + L-3,4-Dihydroxybutan-2-one 4-phosphate => 6,7-Dimethyl-8-(D-ribityl)lumazine. 5-Amino-6-(1-D-ribitylamino)uracil + L-3,4-Dihydroxybutan-2-one 4-phosphate <=> 6,7-Dimethyl-8-(D-ribityl)lumazine + 2 H2O + Orthophosphate (R04457, EC 2.5.1.78). Catalysed by 6,7-dimethyl-8-ribityllumazine synthase: UMN179_00130.
7. 6,7-Dimethyl-8-(D-ribityl)lumazine => Riboflavin. 2 6,7-Dimethyl-8-(D-ribityl)lumazine <=> Riboflavin + 5-Amino-6-(1-D-ribitylamino)uracil (R00066, EC 2.5.1.9). Catalysed by riboflavin synthase: UMN179_00011.
8. Riboflavin => FMN. ATP + Riboflavin <=> ADP + FMN (R00549, EC 2.7.1.26). Catalysed by riboflavin kinase / FMN adenylyltransferase: UMN179_01333.
9. FMN => FAD. ATP + FMN <=> Diphosphate + FAD (R00161, EC 2.7.7.2). Catalysed by riboflavin kinase / FMN adenylyltransferase: UMN179_01333.

Reaction sequence 4:
1. Chorismate <=> Isochorismate (R01717, EC 5.4.4.2). Catalysed by menaquinone-specific isochorismate synthase: UMN179_01418.
2. Isochorismate => 2-Succinyl-5-enolpyruvyl-6-hydroxy-3-cyclohexene-1-carboxylate. Isochorismate + 2-Oxoglutarate <=> 2-Succinyl-5-enolpyruvyl-6-hydroxy-3-cyclohexene-1-carboxylate + CO2 (R08165, EC 2.2.1.9). Catalysed by 2-succinyl-5-enolpyruvyl-6-hydroxy-3-cyclohexene-1-carboxylate synthase: UMN179_01417.
3. 2-Succinyl-5-enolpyruvyl-6-hydroxy-3-cyclohexene-1-carboxylate => (1R,6R)-6-Hydroxy-2-succinylcyclohexa-2,4-diene-1-carboxylate. 2-Succinyl-5-enolpyruvyl-6-hydroxy-3-cyclohexene-1-carboxylate <=> (1R,6R)-6-Hydroxy-2-succinylcyclohexa-2,4-diene-1-carboxylate + Pyruvate (R08166, EC 4.2.99.20). Catalysed by 2-succinyl-6-hydroxy-2,4-cyclohexadiene-1-carboxylate synthase: UMN179_00770.
4. (1R,6R)-6-Hydroxy-2-succinylcyclohexa-2,4-diene-1-carboxylate => 2-Succinylbenzoate. 2-Succinylbenzoate + H2O <=> (1R,6R)-6-Hydroxy-2-succinylcyclohexa-2,4-diene-1-carboxylate (R04031, EC 4.2.1.113). Catalysed by o-succinylbenzoate synthase: UMN179_00815.
5. 2-Succinylbenzoate => 2-Succinylbenzoyl-CoA. ATP + 2-Succinylbenzoate + CoA <=> AMP + Diphosphate + 2-Succinylbenzoyl-CoA (R04030, EC 6.2.1.26). Catalysed by o-succinylbenzoate---CoA ligase: UMN179_02005.
6. 2-Succinylbenzoyl-CoA => 1,4-Dihydroxy-2-naphthoyl-CoA. 2-Succinylbenzoyl-CoA <=> 1,4-Dihydroxy-2-naphthoyl-CoA + H2O (R07263, EC 4.1.3.36). Catalysed by naphthoate synthase: UMN179_00771.
7. 1,4-Dihydroxy-2-naphthoyl-CoA => 1,4-Dihydroxy-2-naphthoate. 1,4-Dihydroxy-2-naphthoyl-CoA + H2O <=> 1,4-Dihydroxy-2-naphthoate + CoA (R07262, EC 3.1.2.28). Catalysed by 1,4-dihydroxy-2-naphthoyl-CoA hydrolase: UMN179_00073.
8. 1,4-Dihydroxy-2-naphthoate + all-trans-Polyprenyl diphosphate => Demethylmenaquinol. all-trans-Polyprenyl diphosphate + 1,4-Dihydroxy-2-naphthoate <=> Demethylmenaquinol + Diphosphate + CO2 (R10757, EC 2.5.1.74). Catalysed by 1,4-dihydroxy-2-naphthoate polyprenyltransferase: UMN179_00938.
9. Demethylmenaquinol => Menaquinol. Demethylmenaquinol + S-Adenosyl-L-methionine <=> Menaquinol + S-Adenosyl-L-homocysteine (R09736, EC 2.1.1.163). Catalysed by demethylmenaquinone methyltransferase / 2-methoxy-6-polyprenyl-1,4-benzoquinol methylase: UMN179_02083.

Reaction sequence 5 (genes listed for only part of it):
1. GTP => Formamidopyrimidine nucleoside triphosphate. GTP + H2O <=> Formamidopyrimidine nucleoside triphosphate (R00428, EC 3.5.4.16). Catalysed by GTP cyclohydrolase IA: UMN179_02194.
2. Formamidopyrimidine nucleoside triphosphate => 2,5-Diaminopyrimidine nucleoside triphosphate. Formamidopyrimidine nucleoside triphosphate + H2O <=> 2,5-Diaminopyrimidine nucleoside triphosphate + Formate (R05046, EC 3.5.4.16). Catalysed by GTP cyclohydrolase IA: UMN179_02194.
3. 2,5-Diaminopyrimidine nucleoside triphosphate <=> 2,5-Diamino-6-(5'-triphosphoryl-3',4'-trihydroxy-2'-oxopentyl)-amino-4-oxopyrimidine (R05048, EC 3.5.4.16). Catalysed by GTP cyclohydrolase IA: UMN179_02194.
4. 2,5-Diamino-6-(5'-triphosphoryl-3',4'-trihydroxy-2'-oxopentyl)-amino-4-oxopyrimidine => 7,8-Dihydroneopterin 3'-triphosphate. 7,8-Dihydroneopterin 3'-triphosphate + H2O <=> 2,5-Diamino-6-(5'-triphosphoryl-3',4'-trihydroxy-2'-oxopentyl)-amino-4-oxopyrimidine (R04639, EC 3.5.4.16). Catalysed by GTP cyclohydrolase IA: UMN179_02194.
5. 7,8-Dihydroneopterin 3'-triphosphate => Dihydroneopterin phosphate. 7,8-Dihydroneopterin 3'-triphosphate + H2O <=> Dihydroneopterin phosphate + Diphosphate (R04638, EC 3.6.1.67). Catalysed by dihydroneopterin triphosphate diphosphatase: UMN179_00267.
6. Dihydroneopterin phosphate => 7,8-Dihydroneopterin. Reaction R04621. No gene is listed for this step.
Alternative to steps 5-6: 7,8-Dihydroneopterin 3'-triphosphate => 7,8-Dihydroneopterin. 7,8-Dihydroneopterin 3'-triphosphate + 3 H2O <=> 7,8-Dihydroneopterin + 3 Orthophosphate (R04620, EC 3.1.3.1). Catalysed by alkaline phosphatase: UMN179_00454.
7. 7,8-Dihydroneopterin => 6-(Hydroxymethyl)-7,8-dihydropterin. 7,8-Dihydroneopterin <=> Glycolaldehyde + 6-(Hydroxymethyl)-7,8-dihydropterin (R03504, EC 4.1.2.25). Catalysed by 7,8-dihydroneopterin aldolase/epimerase/oxygenase: UMN179_02312.
8. 6-(Hydroxymethyl)-7,8-dihydropterin => 6-Hydroxymethyl-7,8-dihydropterin diphosphate. ATP + 6-(Hydroxymethyl)-7,8-dihydropterin <=> AMP + 6-Hydroxymethyl-7,8-dihydropterin diphosphate (R03503, EC 2.7.6.3). Catalysed by 2-amino-4-hydroxy-6-hydroxymethyldihydropteridine diphosphokinase: UMN179_00668.
9. From the product of step 7: 6-(Hydroxymethyl)-7,8-dihydropterin => Dihydropteroate. 6-(Hydroxymethyl)-7,8-dihydropterin + 4-Aminobenzoate <=> Dihydropteroate + H2O (R03066, EC 2.5.1.15). Catalysed by dihydropteroate synthase: UMN179_00309.
10. From the product of step 8: 6-Hydroxymethyl-7,8-dihydropterin diphosphate => Dihydropteroate. 6-Hydroxymethyl-7,8-dihydropterin diphosphate + 4-Aminobenzoate <=> Diphosphate + Dihydropteroate (R03067, EC 2.5.1.15). Catalysed by dihydropteroate synthase: UMN179_00309.
11. Dihydropteroate => Dihydrofolate. ATP + Dihydropteroate + L-Glutamate <=> ADP + Orthophosphate + Dihydrofolate (R02237, EC 6.3.2.12, 6.3.2.17). Catalysed by dihydrofolate synthase / folylpolyglutamate synthase: UMN179_00174.
12. Dihydrofolate <=> Tetrahydrofolate. Tetrahydrofolate + NAD+ <=> Dihydrofolate + NADH + H+ (R00936, EC 1.5.1.3). Catalysed by dihydrofolate reductase: UMN179_01397. Alternatively: Tetrahydrofolate + NADP+ <=> Dihydrofolate + NADPH + H+ (R00939, EC 1.5.1.3). Catalysed by dihydrofolate reductase: UMN179_01397.

Reaction sequence 6:
1. UMP <=> UDP. ATP + UMP <=> ADP + UDP (R00158, EC 2.7.4.22). Catalysed by uridylate kinase: UMN179_01869.
2. UDP <=> UTP. ATP + UDP <=> ADP + UTP (R00156, EC 2.7.4.6). Catalysed by nucleoside-diphosphate kinase: UMN179_01717.
3. UTP => CTP. ATP + UTP + Ammonia <=> ADP + Orthophosphate + CTP (R00571, EC 6.3.4.2). Catalysed by CTP synthase: UMN179_01382. Alternatively: ATP + UTP + L-Glutamine + H2O <=> ADP + Orthophosphate + CTP + L-Glutamate (R00573, EC 6.3.4.2). Catalysed by CTP synthase: UMN179_01382.
4. CTP <=> CDP. ATP + CDP <=> ADP + CTP (R00570, EC 2.7.4.6). Catalysed by nucleoside-diphosphate kinase: UMN179_01717.

Reaction sequence 7:
1. Pantothenate => D-4'-Phosphopantothenate. ATP + Pantothenate <=> ADP + D-4'-Phosphopantothenate (R03018, EC 2.7.1.33). Catalysed by type I pantothenate kinase: UMN179_01386.
2. D-4'-Phosphopantothenate => (R)-4'-Phosphopantothenoyl-L-cysteine. CTP + D-4'-Phosphopantothenate + L-Cysteine <=> CMP + Diphosphate + (R)-4'-Phosphopantothenoyl-L-cysteine (R04231, EC 6.3.2.5). Catalysed by phosphopantothenoylcysteine decarboxylase / phosphopantothenate---cysteine ligase: UMN179_00945.
3. (R)-4'-Phosphopantothenoyl-L-cysteine => Pantetheine 4'-phosphate. (R)-4'-Phosphopantothenoyl-L-cysteine <=> Pantetheine 4'-phosphate + CO2 (R03269, EC 4.1.1.36). Catalysed by phosphopantothenoylcysteine decarboxylase / phosphopantothenate---cysteine ligase: UMN179_00945.
4. Pantetheine 4'-phosphate => Dephospho-CoA. ATP + Pantetheine 4'-phosphate <=> Diphosphate + Dephospho-CoA (R03035, EC 2.7.7.3). Catalysed by pantetheine-phosphate adenylyltransferase: UMN179_01503.
5. Dephospho-CoA => CoA. ATP + Dephospho-CoA <=> ADP + CoA (R00130, EC 2.7.1.24). Catalysed by dephospho-CoA kinase: UMN179_01825.

Reaction sequence 8:
1. Pimeloyl-[acyl-carrier protein] => 8-Amino-7-oxononanoate. Pimeloyl-[acyl-carrier protein] + L-Alanine <=> 8-Amino-7-oxononanoate + Acyl-carrier protein + CO2 (R10124, EC 2.3.1.47). Catalysed by 8-amino-7-oxononanoate synthase: UMN179_02157.
2. New starting compound: Pimeloyl-CoA => 8-Amino-7-oxononanoate. Pimeloyl-CoA + L-Alanine <=> 8-Amino-7-oxononanoate + CoA + CO2 (R03210, EC 2.3.1.47). Catalysed by 8-amino-7-oxononanoate synthase: UMN179_02157.
3. 8-Amino-7-oxononanoate => 7,8-Diaminononanoate. S-Adenosyl-L-methionine + 8-Amino-7-oxononanoate <=> S-Adenosyl-4-methylthio-2-oxobutanoate + 7,8-Diaminononanoate (R03231, EC 2.6.1.62). Catalysed by adenosylmethionine---8-amino-7-oxononanoate aminotransferase: UMN179_02188.
4. 7,8-Diaminononanoate => Dethiobiotin. ATP + 7,8-Diaminononanoate + CO2 <=> ADP + Orthophosphate + Dethiobiotin (R03182, EC 6.3.3.3). Catalysed by dethiobiotin synthetase: UMN179_00069, UMN179_02205.
5. Dethiobiotin => Biotin. Dethiobiotin + Sulfur donor + 2 S-Adenosyl-L-methionine + 2 e- + 2 H+ <=> Biotin + 2 L-Methionine + 2 5'-Deoxyadenosine (R01078, EC 2.8.1.6). Catalysed by biotin synthase: UMN179_02116.

Reaction sequence 9:
1. GTP => (8S)-3',8-Cyclo-7,8-dihydroguanosine 5'-triphosphate. GTP + S-Adenosyl-L-methionine + Reduced acceptor <=> (8S)-3',8-Cyclo-7,8-dihydroguanosine 5'-triphosphate + 5'-Deoxyadenosine + L-Methionine + Acceptor (R09394, EC 4.1.99.22). Catalysed by GTP 3',8-cyclase: UMN179_02471.
2. (8S)-3',8-Cyclo-7,8-dihydroguanosine 5'-triphosphate => Precursor Z. (8S)-3',8-Cyclo-7,8-dihydroguanosine 5'-triphosphate + H2O <=> Precursor Z + Diphosphate (R11372, EC 4.6.1.17). Catalysed by cyclic pyranopterin monophosphate synthase: UMN179_02472.
3. Precursor Z => Molybdopterin. Precursor Z + 2 Thiocarboxy-[sulfur-carrier protein] <=> Molybdopterin + 2 Sulfur-carrier protein (R09395, EC 2.8.1.12). Catalysed by molybdopterin synthase catalytic subunit: UMN179_02474.
4. Molybdopterin => Adenylated molybdopterin. ATP + Molybdopterin <=> Diphosphate + Adenylated molybdopterin (R09726, EC 2.7.7.75). Catalysed by molybdopterin adenylyltransferase: UMN179_01999.
5. Adenylated molybdopterin => Molybdoenzyme molybdenum cofactor. Adenylated molybdopterin + Molybdate <=> Molybdoenzyme molybdenum cofactor + AMP + H2O (R09735, EC 2.10.1.1). Catalysed by molybdopterin molybdotransferase: UMN179_02066.

Reaction sequence 10:
1. IMP => N6-(1,2-Dicarboxyethyl)-AMP. GTP + IMP + L-Aspartate <=> GDP + Orthophosphate + N6-(1,2-Dicarboxyethyl)-AMP (R01135, EC 6.3.4.4). Catalysed by adenylosuccinate synthase: UMN179_00632.
2. N6-(1,2-Dicarboxyethyl)-AMP => AMP. N6-(1,2-Dicarboxyethyl)-AMP <=> Fumarate + AMP (R01083, EC 4.3.2.2). Catalysed by adenylosuccinate lyase: UMN179_01280.
3. AMP => ADP. ATP + AMP <=> 2 ADP (R00127, EC 2.7.4.3). Catalysed by adenylate kinase: UMN179_00425.
4. ADP => ATP. ATP + NDP <=> ADP + Nucleoside triphosphate (R00331, EC 2.7.4.6). Catalysed by nucleoside-diphosphate kinase: UMN179_01717.

Reaction sequence 11:
1. Octanoyl-[acp] => [Lipoyl-carrier protein E2]-N6-octanoyl-L-lysine. Octanoyl-[acp] + Lipoyl-carrier protein E2 <=> [Lipoyl-carrier protein E2]-N6-octanoyl-L-lysine + Acyl-carrier protein (R12427, EC 2.3.1.181). Catalysed by lipoyl(octanoyl) transferase: UMN179_01349.
2. [Lipoyl-carrier protein E2]-N6-octanoyl-L-lysine => Enzyme N6-(dihydrolipoyl)lysine. [Lipoyl-carrier protein E2]-N6-octanoyl-L-lysine + [Fe-S] cluster scaffold protein carrying a [4Fe-4S]2+ cluster + 2 S-Adenosyl-L-methionine + 2 Reduced [2Fe-2S] ferredoxin + 8 H+ <=> Enzyme N6-(dihydrolipoyl)lysine + [Fe-S] cluster scaffold protein + 2 Hydrogen sulfide + 4 Fe2+ + 2 L-Methionine + 2 5'-Deoxyadenosine + 2 Oxidized [2Fe-2S] ferredoxin (R12423, EC 2.8.1.8). Catalysed by lipoyl synthase: UMN179_01348.
3. From the substrate of step 1: Octanoyl-[acp] => [Glycine cleavage system H]-N6-octanoyl-L-lysine. Octanoyl-[acp] + Glycine cleavage system H <=> [Glycine cleavage system H]-N6-octanoyl-L-lysine + Acyl-carrier protein (R12428, EC 2.3.1.181). Catalysed by lipoyl(octanoyl) transferase: UMN179_01349.
4. [Glycine cleavage system H]-N6-octanoyl-L-lysine => Dihydrolipoylprotein. [Glycine cleavage system H]-N6-octanoyl-L-lysine + [Fe-S] cluster scaffold protein carrying a [4Fe-4S]2+ cluster + 2 S-Adenosyl-L-methionine + 2 Reduced [2Fe-2S] ferredoxin + 8 H+ <=> Dihydrolipoylprotein + [Fe-S] cluster scaffold protein + 2 Hydrogen sulfide + 4 Fe2+ + 2 L-Methionine + 2 5'-Deoxyadenosine + 2 Oxidized [2Fe-2S] ferredoxin (R12424, EC 2.8.1.8). Catalysed by lipoyl synthase: UMN179_01348.

Reaction sequence 12:
1. Chorismate <=> 4-Hydroxybenzoate. 4-Hydroxybenzoate + Pyruvate <=> Chorismate (R01302, EC 4.1.3.40). Catalysed by chorismate lyase: UMN179_00893.
2. 4-Hydroxybenzoate + all-trans-Polyprenyl diphosphate => 4-Hydroxy-3-polyprenylbenzoate. all-trans-Polyprenyl diphosphate + 4-Hydroxybenzoate <=> 4-Hydroxy-3-polyprenylbenzoate + Diphosphate (R05000, EC 2.5.1.39). Catalysed by 4-hydroxybenzoate polyprenyltransferase: UMN179_01326.
3. 4-Hydroxy-3-polyprenylbenzoate => 2-Polyprenylphenol. 2-Polyprenylphenol + CO2 <=> 4-Hydroxy-3-polyprenylbenzoate (R04985, EC 4.1.1.98). Catalysed by 4-hydroxy-3-polyprenylbenzoate decarboxylase: UMN179_01917.
4. 2-Polyprenylphenol => 2-Polyprenyl-6-hydroxyphenol. 2-Polyprenylphenol + NADPH + H+ + Oxygen <=> 2-Polyprenyl-6-hydroxyphenol + NADP+ + H2O (R08768, EC 1.14.13.240). Catalysed by 2-polyprenylphenol 6-hydroxylase: UMN179_00834.
5. 2-Polyprenyl-6-hydroxyphenol => 2-Polyprenyl-6-methoxyphenol. 2-Polyprenyl-6-hydroxyphenol + S-Adenosyl-L-methionine <=> 2-Polyprenyl-6-methoxyphenol + S-Adenosyl-L-homocysteine (R08769, EC 2.1.1.222). Catalysed by 2-polyprenyl-6-hydroxyphenyl methylase / 3-demethylubiquinone-9 3-methyltransferase: UMN179_00297.
6. 2-Polyprenyl-6-methoxyphenol => 2-Methoxy-6-all-trans-polyprenyl-1,4-benzoquinol. 2-Polyprenyl-6-methoxyphenol + Oxygen <=> 2-Methoxy-6-all-trans-polyprenyl-1,4-benzoquinol + H2O (R12658, EC 1.14.13.-). Catalysed by 2-octaprenyl-6-methoxyphenol hydroxylase: UMN179_00835.
7. 2-Methoxy-6-all-trans-polyprenyl-1,4-benzoquinol => 5-Methoxy-2-methyl-3-(all-trans-polyprenyl)benzene-1,4-diol. S-Adenosyl-L-methionine + 2-Methoxy-6-all-trans-polyprenyl-1,4-benzoquinol <=> S-Adenosyl-L-homocysteine + 5-Methoxy-2-methyl-3-(all-trans-polyprenyl)benzene-1,4-diol (R09737, EC 2.1.1.201). Catalysed by demethylmenaquinone methyltransferase / 2-methoxy-6-polyprenyl-1,4-benzoquinol methylase: UMN179_02083.
8. 5-Methoxy-2-methyl-3-(all-trans-polyprenyl)benzene-1,4-diol => 3-Demethylubiquinol. 5-Methoxy-2-methyl-3-(all-trans-polyprenyl)benzene-1,4-diol + Reduced acceptor + Oxygen <=> 3-Demethylubiquinol + Acceptor + H2O (R12067, EC 1.14.99.60). Catalysed by 3-demethoxyubiquinol 3-hydroxylase: UMN179_00447.
9. 3-Demethylubiquinol => Ubiquinol. S-Adenosyl-L-methionine + 3-Demethylubiquinol <=> S-Adenosyl-L-homocysteine + Ubiquinol (R12657, EC 2.1.1.64). Catalysed by 2-polyprenyl-6-hydroxyphenyl methylase / 3-demethylubiquinone-9 3-methyltransferase: UMN179_00297.

Reaction sequence 13 (genes listed for only part of it):
1. L-Glutamine => Carbamoyl phosphate. 2 ATP + L-Glutamine + HCO3- + H2O <=> 2 ADP + Orthophosphate + L-Glutamate + Carbamoyl phosphate (R00575, EC 6.3.5.5). Catalysed by carbamoyl-phosphate synthase large subunit: UMN179_00875; carbamoyl-phosphate synthase small subunit: UMN179_00874.
2. Carbamoyl phosphate => N-Carbamoyl-L-aspartate. Reaction R01397. No gene is listed for this step.
3. N-Carbamoyl-L-aspartate => (S)-Dihydroorotate. Reaction R01993. No gene is listed for this step.
4. (S)-Dihydroorotate => Orotate. (S)-Dihydroorotate + Quinone <=> Orotate + Hydroquinone (R01868, EC 1.3.5.2). Catalysed by dihydroorotate dehydrogenase: UMN179_02250.
5. Orotate + 5-Phospho-alpha-D-ribose 1-diphosphate => Orotidine 5'-phosphate. Orotidine 5'-phosphate + Diphosphate <=> Orotate + 5-Phospho-alpha-D-ribose 1-diphosphate (R01870, EC 2.4.2.10). Catalysed by orotate phosphoribosyltransferase: UMN179_01074.
6. Orotidine 5'-phosphate => UMP. Orotidine 5'-phosphate <=> UMP + CO2 (R00965, EC 4.1.1.23). Catalysed by orotidine-5'-phosphate decarboxylase: UMN179_00727.

Reaction sequence 14 (genes listed for only part of it):
1. Tetrahydrofolate => 5,10-Methylenetetrahydrofolate. 5,10-Methylenetetrahydrofolate + Glycine + H2O <=> Tetrahydrofolate + L-Serine (R00945, EC 2.1.2.1). Catalysed by glycine hydroxymethyltransferase: UMN179_00690.
2. 5,10-Methylenetetrahydrofolate <=> 5,10-Methenyltetrahydrofolate. 5,10-Methylenetetrahydrofolate + NADP+ <=> 5,10-Methenyltetrahydrofolate + NADPH (R01220, EC 1.5.1.5). Catalysed by methylenetetrahydrofolate dehydrogenase (NADP+) / methenyltetrahydrofolate cyclohydrolase: UMN179_00436.
3. 5,10-Methenyltetrahydrofolate <=> 10-Formyltetrahydrofolate. 5,10-Methenyltetrahydrofolate + H2O <=> 10-Formyltetrahydrofolate + H+ (R01655, EC 3.5.4.9). Catalysed by methylenetetrahydrofolate dehydrogenase (NADP+) / methenyltetrahydrofolate cyclohydrolase: UMN179_00436.
4. 10-Formyltetrahydrofolate => Tetrahydrofolate. Reaction R00943. No gene is listed for this step.

Reaction sequence 15 (genes listed for only part of it):
1. Glycine + NAD+ => ADP-5-ethyl-4-methylthiazole-2-carboxylate. Reaction R12026. No gene is listed for this step.
2. ADP-5-ethyl-4-methylthiazole-2-carboxylate => 2-(2-Carboxy-4-methylthiazol-5-yl)ethyl phosphate. Reaction R10711. No gene is listed for this step.
3. New starting compound: Aminoimidazole ribotide => 4-Amino-2-methyl-5-(phosphooxymethyl)pyrimidine. Reaction R03472. No gene is listed for this step.
4. 4-Amino-2-methyl-5-(phosphooxymethyl)pyrimidine => 4-Amino-5-hydroxymethyl-2-methylpyrimidine diphosphate. ATP + 4-Amino-2-methyl-5-(phosphooxymethyl)pyrimidine <=> ADP + 4-Amino-5-hydroxymethyl-2-methylpyrimidine diphosphate (R04509, EC 2.7.4.7). Catalysed by hydroxymethylpyrimidine/phosphomethylpyrimidine kinase: UMN179_01808.
5. 4-Amino-5-hydroxymethyl-2-methylpyrimidine diphosphate + 2-(2-Carboxy-4-methylthiazol-5-yl)ethyl phosphate => Thiamin monophosphate. 4-Amino-5-hydroxymethyl-2-methylpyrimidine diphosphate + 2-(2-Carboxy-4-methylthiazol-5-yl)ethyl phosphate <=> Thiamin monophosphate + Diphosphate + CO2 (R10712, EC 2.5.1.3). Catalysed by thiamine-phosphate pyrophosphorylase: UMN179_01807.
6. Thiamin monophosphate => Thiamin diphosphate. ATP + Thiamin monophosphate <=> ADP + Thiamin diphosphate (R00617, EC 2.7.4.16). Catalysed by thiamine-monophosphate kinase: UMN179_00132.

Further reactions:
Uroporphyrinogen III => Precorrin 2. 2 S-Adenosyl-L-methionine + Uroporphyrinogen III <=> 2 S-Adenosyl-L-homocysteine + Precorrin 2 (R03194, EC 2.1.1.107). Catalysed by uroporphyrin-III C-methyltransferase: UMN179_02213.
Adenylyl-[sulfur-carrier protein] => Thiocarboxy-[sulfur-carrier protein]. [Enzyme]-S-sulfanylcysteine + Adenylyl-[sulfur-carrier protein] + Reduced acceptor <=> AMP + Thiocarboxy-[sulfur-carrier protein] + [Enzyme]-cysteine + Acceptor (R07461, EC 2.8.1.4). Catalysed by tRNA uracil 4-sulfurtransferase: UMN179_00022.
Coproporphyrin III => Fe-coproporphyrin III. Fe-coproporphyrin III + 2 H+ <=> Coproporphyrin III + Fe2+ (R11329, EC 4.99.1.9). Catalysed by protoporphyrin/coproporphyrin ferrochelatase: UMN179_00074.
D-Fructose 6-phosphate => D-Mannose 6-phosphate. D-Mannose 6-phosphate <=> D-Fructose 6-phosphate (R00772, EC 5.3.1.8). Catalysed by mannose-6-phosphate isomerase: UMN179_00754.
D-Glucose 1-phosphate => UDP-glucose. UTP + D-Glucose 1-phosphate <=> Diphosphate + UDP-glucose (R00289, EC 2.7.7.9). Catalysed by UTP--glucose-1-phosphate uridylyltransferase: UMN179_01570, UMN179_02146.
2-Oxo-3-hydroxy-4-phosphobutanoate <=> O-Phospho-4-hydroxy-L-threonine. O-Phospho-4-hydroxy-L-threonine + 2-Oxoglutarate <=> 2-Oxo-3-hydroxy-4-phosphobutanoate + L-Glutamate (R05085, EC 2.6.1.52). Catalysed by phosphoserine aminotransferase: UMN179_02056.
Thiamin monophosphate => Thiamine. Thiamin monophosphate + H2O <=> Thiamine + Orthophosphate (R02135, EC 3.1.3.1). Catalysed by alkaline phosphatase: UMN179_00454.
L-Valine <=> 3-Methyl-2-oxobutanoic acid. L-Valine + 2-Oxoglutarate <=> 3-Methyl-2-oxobutanoic acid + L-Glutamate (R01214, EC 2.6.1.42). Catalysed by branched-chain amino acid aminotransferase: UMN179_00271.
3-Aminopropanal => beta-Alanine. 3-Aminopropanal + NAD+ + H2O <=> beta-Alanine + NADH + H+ (R00904, EC 1.2.1.3). Catalysed by aldehyde dehydrogenase (NAD+): UMN179_01656.
8-Amino-7-(carboxyamino)nonanoate => Dethiobiotin. 8-Amino-7-(carboxyamino)nonanoate + ATP <=> Dethiobiotin + ADP + Orthophosphate (R12934, EC 6.3.3.3). Catalysed by dethiobiotin synthetase: UMN179_00069, UMN179_02205.
D-Ribose 5-phosphate + D-Glyceraldehyde 3-phosphate + L-Glutamine => Pyridoxal phosphate. D-Ribose 5-phosphate + D-Glyceraldehyde 3-phosphate + L-Glutamine <=> Pyridoxal phosphate + L-Glutamate + 3 H2O + Orthophosphate (R10089, EC 4.3.3.6). Catalysed by pyridoxal 5'-phosphate synthase pdxS subunit: UMN179_00618; pyridoxal 5'-phosphate synthase pdxT subunit: UMN179_00617.
Chorismate => 4-Amino-4-deoxychorismate. Chorismate + L-Glutamine <=> 4-Amino-4-deoxychorismate + L-Glutamate (R01716, EC 2.6.1.85). Catalysed by para-aminobenzoate synthetase component II: UMN179_00554; para-aminobenzoate synthetase component I: UMN179_00555.
4-Amino-4-deoxychorismate => 4-Aminobenzoate. 4-Amino-4-deoxychorismate <=> 4-Aminobenzoate + Pyruvate (R05553, EC 4.1.3.38). Catalysed by 4-amino-4-deoxychorismate lyase: UMN179_00556.
Phylloquinone => Phylloquinol. Phylloquinone + NADH + H+ <=> Phylloquinol + NAD+ (R03816, EC 1.6.5.2). Catalysed by NAD(P)H dehydrogenase (quinone): UMN179_00078.
Heme => Heme O. Heme + H2O + trans,trans-Farnesyl diphosphate <=> Heme O + Diphosphate (R07411, EC 2.5.1.141). Catalysed by heme o synthase: UMN179_02038.
GTP => 7,8-Dihydroneopterin 3'-triphosphate. GTP + H2O <=> 7,8-Dihydroneopterin 3'-triphosphate + Formate (R00424, EC 3.5.4.16). Catalysed by GTP cyclohydrolase IA: UMN179_02194.
7,8-Dihydroneopterin 3'-triphosphate => 6-Pyruvoyltetrahydropterin. 7,8-Dihydroneopterin 3'-triphosphate <=> 6-Pyruvoyltetrahydropterin + Triphosphate (R04286, EC 4.2.3.12). Catalysed by 6-pyruvoyltetrahydropterin/6-carboxytetrahydropterin synthase: UMN179_00541.
4-Methyl-5-(2-phosphooxyethyl)thiazole + 4-Amino-5-hydroxymethyl-2-methylpyrimidine diphosphate => Thiamin monophosphate. 4-Amino-5-hydroxymethyl-2-methylpyrimidine diphosphate + 4-Methyl-5-(2-phosphooxyethyl)thiazole <=> Diphosphate + Thiamin monophosphate (R03223, EC 2.5.1.3). Catalysed by thiamine-phosphate pyrophosphorylase: UMN179_01807.
Menaquinone => Menaquinol. Menaquinone + H+ + NADH <=> Menaquinol + NAD+ (R02964, EC 1.6.5.2). Catalysed by NAD(P)H dehydrogenase (quinone): UMN179_00078.
NAD+ => NADP+. ATP + NAD+ <=> ADP + NADP+ (R00104, EC 2.7.1.23). Catalysed by NAD+ kinase: UMN179_02301.
Dihydrofolate <=> Folate. Dihydrofolate + NAD+ <=> Folate + NADH + H+ (R02235, EC 1.5.1.3). Catalysed by dihydrofolate reductase: UMN179_01397.
Folate => Tetrahydrofolate. Tetrahydrofolate + 2 NAD+ <=> Folate + 2 NADH + 2 H+ (R00937, EC 1.5.1.3). Catalysed by dihydrofolate reductase: UMN179_01397.
Tetrahydrofolate <=> THF-L-glutamate. ATP + Tetrahydrofolate + L-Glutamate <=> ADP + Orthophosphate + THF-L-glutamate (R00942, EC 6.3.2.17). Catalysed by dihydrofolate synthase / folylpolyglutamate synthase: UMN179_00174.
Folate => Tetrahydrofolate. Tetrahydrofolate + 2 NADP+ <=> Folate + 2 NADPH + 2 H+ (R00940, EC 1.5.1.3). Catalysed by dihydrofolate reductase: UMN179_01397.
Dihydrofolate <=> Folate. Dihydrofolate + NADP+ <=> Folate + NADPH + H+ (R02236, EC 1.5.1.3). Catalysed by dihydrofolate reductase: UMN179_01397.
Thiamine => 5-(2-Hydroxyethyl)-4-methylthiazole + 4-Amino-5-hydroxymethyl-2-methylpyrimidine. Thiamine + H2O <=> 4-Amino-5-hydroxymethyl-2-methylpyrimidine + 5-(2-Hydroxyethyl)-4-methylthiazole + H+ (R02133, EC 3.5.99.2). Catalysed by thiaminase (transcriptional activator TenA): UMN179_01811.
4-Amino-5-hydroxymethyl-2-methylpyrimidine => 4-Amino-2-methyl-5-(phosphooxymethyl)pyrimidine. ATP + 4-Amino-5-hydroxymethyl-2-methylpyrimidine <=> ADP + 4-Amino-2-methyl-5-(phosphooxymethyl)pyrimidine (R03471, EC 2.7.1.49). Catalysed by hydroxymethylpyrimidine/phosphomethylpyrimidine kinase: UMN179_01808.
5-(2-Hydroxyethyl)-4-methylthiazole => 4-Methyl-5-(2-phosphooxyethyl)thiazole. ATP + 5-(2-Hydroxyethyl)-4-methylthiazole <=> ADP + 4-Methyl-5-(2-phosphooxyethyl)thiazole (R04448, EC 2.7.1.50). Catalysed by hydroxyethylthiazole kinase: UMN179_01809.
Enzyme N6-(dihydrolipoyl)lysine <=> Enzyme N6-(lipoyl)lysine. Enzyme N6-(dihydrolipoyl)lysine + NAD+ <=> Enzyme N6-(lipoyl)lysine + NADH + H+ (R07618, EC 1.8.1.4). Catalysed by dihydrolipoyl dehydrogenase: UMN179_02185.
Pyridoxal <=> Pyridoxal phosphate. ATP + Pyridoxal <=> ADP + Pyridoxal phosphate (R00174, EC 2.7.1.35). Catalysed by pyridoxine kinase: UMN179_02107.
L-Methionine => S-Adenosyl-L-methionine. Orthophosphate + Diphosphate + S-Adenosyl-L-methionine <=> ATP + L-Methionine + H2O (R00177, EC 2.5.1.6). Catalysed by S-adenosylmethionine synthetase: UMN179_00579.
Pyridoxine <=> Pyridoxine phosphate. ATP + Pyridoxine <=> ADP + Pyridoxine phosphate (R01909, EC 2.7.1.35). Catalysed by pyridoxine kinase: UMN179_02107.
L-Cysteine => [Enzyme]-S-sulfanylcysteine. [Enzyme]-cysteine + L-Cysteine <=> [Enzyme]-S-sulfanylcysteine + L-Alanine (R07460, EC 2.8.1.7). Catalysed by cysteine desulfurase: UMN179_01785.
7,8-Dihydrobiopterin => Tetrahydrobiopterin. Tetrahydrobiopterin + NADP+ <=> 7,8-Dihydrobiopterin + NADPH + H+ (R11765, EC 1.5.1.3). Catalysed by dihydrofolate reductase: UMN179_01397.
THF-polyglutamate <=> THF-polyglutamate. ATP + THF-polyglutamate(n) + L-Glutamate <=> ADP + Orthophosphate + THF-polyglutamate(n+1) (R04241, EC 6.3.2.17). Catalysed by dihydrofolate synthase / folylpolyglutamate synthase: UMN179_00174.

The pathway described above: Biosynthesis of cofactors - Gallibacterium anatis
KEGG pathway gan01240
Class: Pathway map

Modules complete in this genome:
Riboflavin biosynthesis, plants and bacteria, GTP => riboflavin/FMN/FAD (M00125)
Tetrahydrofolate biosynthesis, GTP => THF (M00126)
Adenine ribonucleotide biosynthesis, IMP => ADP,ATP (M00049)
Pyrimidine ribonucleotide biosynthesis, UMP => UDP/UTP,CDP/CTP (M00052)
Menaquinone biosynthesis, chorismate (+ polyprenyl-PP) => menaquinol (M00116)
Coenzyme A biosynthesis, pantothenate => CoA (M00120)
Heme biosynthesis, plants and bacteria, glutamate => heme (M00121)
Biotin biosynthesis, pimeloyl-ACP/CoA => biotin (M00123)
Pimeloyl-ACP biosynthesis, BioC-BioH pathway, malonyl-ACP => pimeloyl-ACP (M00572)
Lipoic acid biosynthesis, plants and bacteria, octanoyl-ACP => dihydrolipoyl-E2/H (M00881)
Molybdenum cofactor biosynthesis, GTP => molybdenum cofactor (M00880)
Pyridoxal phosphate biosynthesis, R5P + glyceraldehyde-3P + glutamine => pyridoxal-P (M00916)
